Oxidative Phosphorylation in an organism or community that the file does not name
Subsystem of Oliveira2022 - GSM Model of the Xylella fastidiosa’s_iMS508 (dfasasfa/Xyllela-ecModel-from-GECKO), a genome-scale metabolic model of an organism or community that the file does not name. It holds 4 reactions and 30 genes.

1. 1.5H+(in)+Ubiquinol-8(in)+0.5Oxygen(in)=>H2O(in)+1.5H+(periplasm)+Ubiquinone-8 (Ubiquinol_oxidase__cytop)
   0.5 Oxygen [cytoplasm] + Ubiquinol-8 [cytoplasm] + 1.5 H+ [cytoplasm] → Ubiquinone-8 [cytoplasm] + 1.5 H+ [periplasm] + H2O [cytoplasm]
   Genes: B9J09_RS07825 and B9J09_RS07820 and B9J09_RS07830 and B9J09_RS07835

2. ADP(in)+Orthophosphate(in)+3H+(periplasm)<=>ATP(in)+3H+(in)+H2O(in) (ATP_Synthase__cytop)
   ADP [cytoplasm] + 3 H+ [periplasm] + Orthophosphate [cytoplasm] ⇌ ATP [cytoplasm] + H2O [cytoplasm] + 3 H+ [cytoplasm]
   Genes: B9J09_RS08995 and B9J09_RS09005 and B9J09_RS09000 and B9J09_RS08990 and B9J09_RS09010 and B9J09_RS08975 and B9J09_RS08985 and B9J09_RS08980

3. Ubiquinone-8+FADH2=>Ubiquinol-8+FAD (Succinate_DehydrogenaseCD__cytop)
   Ubiquinone-8 + FADH2 → Ubiquinol-8 + FAD  (cytoplasm)
   Genes: B9J09_RS09295 and B9J09_RS09290 and B9J09_RS09305 and B9J09_RS09300

4. NADH(in)+4H+(in)+Ubiquinone-8(in)=>NAD+(in)+3H+(periplasm)+Ubiquinol-8(in) (NADH_Dehydrogenase__cytop)
   Ubiquinone-8 [cytoplasm] + NADH [cytoplasm] + 4 H+ [cytoplasm] → Ubiquinol-8 [cytoplasm] + 3 H+ [periplasm] + NAD+ [cytoplasm]
   Genes: (B9J09_RS01380 and B9J09_RS01385 and B9J09_RS01390 and B9J09_RS01400 and B9J09_RS01405 and B9J09_RS01410 and B9J09_RS01415 and B9J09_RS01420 and B9J09_RS01425 and B9J09_RS01430 and B9J09_RS01435 and B9J09_RS01440 and B9J09_RS01445) or (B9J09_RS01380 and B9J09_RS01385 and B9J09_RS01390 and B9J09_RS01395 and B9J09_RS01400 and B9J09_RS01405 and B9J09_RS01410 and B9J09_RS01415 and B9J09_RS01420 and B9J09_RS01425 and B9J09_RS01430 and B9J09_RS01435 and B9J09_RS01440 and B9J09_RS01445)